Valine degradation in Geobacter metallireducens
Subsystem of Geobacter_metallireducens_GS-15_SEED_model (yw595/SEED), a genome-scale metabolic model of Geobacter metallireducens. It holds 6 reactions and 16 genes.

reaction | equation | compartment | EC | gene rule | PMID
2-Methylpropanoyl-CoA:oxygen 2,3-oxidoreductase | O2 + 2 Isobutyryl-CoA -> 2 H2O + 2 Methacrylyl-CoA | cytosol | 1.3.99.2 | (peg.2027) or (peg.2032) | -
(S)-3-Hydroxyisobutyryl-CoA hydro-lyase | H2O + Methacrylyl-CoA <-> (S)-3-Hydroxyisobutyryl-CoA | cytosol | 4.2.1.17 | (peg.1537) or (peg.1540) or (peg.1545) or (peg.1670) or (peg.1902) or (peg.3260) or (peg.934) | -
3-Hydroxy-2-methylpropanoate:NAD+ oxidoreductase | NAD + 3-Hydroxyisobutyrate <-> NADH + H+ + 3-Oxo-2-methylpropanoate | cytosol | 1.1.1.31 | (peg.1536) or (peg.1685) or (peg.2034) or (peg.2258) | -
2-methylpropanoyl-CoA:enzyme N6-(dihydrolipoyl)lysine | Dihydrolipoamide + Isobutyryl-CoA <-> CoA + S-(2-Methylpropionyl)-dihydrolipoamide | cytosol | 2.3.1.168 | peg.2676 | -
rxn07431 | Lipoamide + 2-Methyl-1-hydroxypropyl-TPP <-> TPP + S-(2-Methylpropionyl)-dihydrolipoamide | cytosol | 1.2.4.4 | peg.2674 and peg.2675 | -
rxn07430 | TPP + H+ + 3-Methyl-2-oxobutanoate -> CO2 + 2-Methyl-1-hydroxypropyl-TPP | cytosol | 1.2.4.4 | peg.2674 and peg.2675 | -